De Novo Triacylglycerol Biosynthesis TG(20:0/21:0/i-13:0) (SMP0101926, PW102966)

Organism: Mus musculus
Category: Metabolic

Steps:
1. NADH + Dihydroxyacetone phosphate + Hydrogen Ion => NAD + Glycerol 3-phosphate; enzyme: Glycerol-3-phosphate dehydrogenase [NAD(+)], cytoplasmic (Gpd1)
2. Eicosanoyl-CoA + Glycerol 3-phosphate => Coenzyme A + LPA(20:0/0:0); enzyme: Glycerol-3-phosphate acyltransferase 1, mitochondrial (Gpam)
3. Transport: LPA(20:0/0:0) [Mitochondrial Outer Membrane] => LPA(20:0/0:0) [Endoplasmic Reticulum Membrane]
4. LPA(20:0/0:0) + Heneicosanoyl-CoA => Coenzyme A + PA(20:0/21:0); enzyme: 1-acyl-sn-glycerol-3-phosphate acyltransferase beta (Agpat2)
5. Water + PA(20:0/21:0) => DG(20:0/21:0/0:0) + Phosphate; enzyme: Phosphatidate phosphatase LPIN1 (Lpin1)
6. Isotridecanoyl-CoA + DG(20:0/21:0/0:0) => Coenzyme A + TG(20:0/21:0/i-13:0); enzyme: Diacylglycerol O-acyltransferase 1 (Dgat1)

Linked pathways:
Glycolysis via Dihydroxyacetone phosphate

Proteins:
Diacylglycerol O-acyltransferase 1 (Dgat1, Q9Z2A7); Glycerol-3-phosphate acyltransferase 1, mitochondrial (Gpam, Q61586); Phosphatidate phosphatase LPIN1 (Lpin1, Q91ZP3); 1-acyl-sn-glycerol-3-phosphate acyltransferase beta (Agpat2, Q8K3K7); Glycerol-3-phosphate dehydrogenase [NAD(+)], cytoplasmic (Gpd1, P13707)

Metabolites:
Coenzyme A; DG(20:0/21:0/0:0); Dihydroxyacetone phosphate; Eicosanoyl-CoA; Glycerol 3-phosphate; Heneicosanoyl-CoA; Hydrogen Ion; Isotridecanoyl-CoA; LPA(20:0/0:0); NAD; NADH; PA(20:0/21:0); Phosphate; TG(20:0/21:0/i-13:0); Water

Description:
A triglyceride (TG, triacylglycerol, TAG, or triacylglyceride) is an ester derived from glycerol and three fatty acids. Triglycerides are the main constituents of body fat in humans and other animals, as well as vegetable fat. They are also present in the blood to enable the bidirectional transference of adipose fat and blood glucose from the liver, and are a major component of human skin oils (Wikipedia). De novo biosynthesis of triglycerides is also known as the phosphatidic acid pathway, and it is mainly associated with the liver and adipose tissue. All membrane-localized enzymes are coloured dark green in the image. First, dihydroxyacetone phosphate (or glycerone phosphate) from glycolysis is used by the cytosolic enzyme glycerol-3-phosphate dehydrogenase [NAD(+)] to synthesize sn-glycerol 3-phosphate. Second, the mitochondrial outer membrane enzyme glycerol-3-phosphate acyltransferase esterifies an acyl-group to the sn-1 position of sn-glycerol 3-phosphate to form 1-acyl-sn-glycerol 3-phosphate (lysophosphatidic acid or LPA). The next three steps are localized to the endoplasmic reticulum membrane. The enzyme 1-acyl-sn-glycerol-3-phosphate acyltransferase converts LPA into phosphatidic acid (1,2-diacyl-sn-glycerol 3-phosphate) by esterifying an acyl-group to the sn-2 position of the glycerol backbone. Next, magnesium-dependent phosphatidate phosphatase catalyzes the conversion of phosphatidic acid into diacylglycerol. Last, the enzyme diacylglycerol O-acyltransferase synthesizes triacylglycerol from diacylglycerol and a fatty acyl-CoA.